One subsystem of SRR9275396.asm1 (Gibbons-Lab/2021_microbiome_course_data), a genome-scale metabolic model of an organism or community that the file does not name: 8 reactions and 5 genes.
The model file names no subsystems; reactions are grouped by the subsystem or pathway that their identifiers have in BiGG, VMH, KEGG or MetaCyc, so a group may be only a fragment of its pathway.

1. Acetate CoA ligase AMP-forming
   Acetate + ATP -> Acetyl adenylate + Diphosphate  (cytosol)
   Genes: k141_59_18

2. Acetyl adenylate CoA ligase AMP-forming
   Acetyl adenylate + CoA <-> Acetyl-CoA + AMP  (cytosol)
   Genes: k141_59_18

3. Alpha-D-Glucose 1-epimerase
   D-Glucose <-> Beta-D-Glucose  (cytosol)
   Genes: k141_148_17

4. ATP D-glucose 6-phosphotransferase
   ATP + Beta-D-Glucose -> ADP + Beta D glucose 6 phosphate + H+  (cytosol)
   Genes: k141_75_21

5. Gluconokinase
   ATP + D-Gluconate -> 6-Phospho-D-gluconate + ADP + H+  (cytosol)

6. Aldose 1-epimerase, EC 5.1.3.3
   Alpha D-glucose <-> D-Glucose  (cytosol)
   Genes: k141_93_28
   MetaNetX MNXR137960

7. Hexokinase (D-glucose:ATP)
   ATP + D-Glucose -> ADP + D-Glucose 6-phosphate + H+  (cytosol)
   Genes: k141_75_21

8. NAD synthase (nh3)
   ATP + Deamino-NAD+ + Ammonium -> AMP + NAD+ + Diphosphate + H+  (cytosol)
   Genes: k141_83_236

Genes: k141_59_18, k141_75_21, k141_148_17, k141_93_28, k141_83_236

Subsystem: Carbohydrate Metabolism